One subsystem of universe_cyanobacteria (cdanielmachado/carveme), a genome-scale metabolic model of an organism or community that the file does not name: 28 reactions.
The model file names no subsystems; reactions are grouped by the subsystem or pathway that their identifiers have in BiGG, VMH, KEGG or MetaCyc, so a group may be only a fragment of its pathway.

1. GDP mannose 6 dehydrogenase
   GDP-D-mannose + H2O + 2 NAD+ → GDP D mannuronate + 3 H+ + 2 NADH  (cytosol)

2. Prealginate biosynthesis from KT2440
   5 GDP D mannuronate [cytosol] + H2O [cytosol] → 5 GDP [cytosol] + 5 H+ [periplasm] + Prealginate KT2440 beta 1 4 linked copolymers of beta D mannuronic acid 5 units [periplasm]

3. O Acetylation of Alginate  2 units   acetyl coa dependent
   Acetyl-CoA [cytosol] + Prealginate KT2440 beta 1 4 linked copolymers of beta D mannuronic acid 5 units [periplasm] → CoA [cytosol] + Polymer 5 units of D mannuronate 1units acetylated [periplasm]

4. Alginate C5 mannuronate epimerase
   Polymer 5 units of D mannuronate 1units acetylated ⇌ Alginate 1 units of acetylated D mannuronate and 4 units ofL guluronate  (periplasm)

5. O Acetylation of Alginate  2 units   acetyl coa dependent
   2 Acetyl-CoA [cytosol] + Prealginate KT2440 beta 1 4 linked copolymers of beta D mannuronic acid 5 units [periplasm] → 2 CoA [cytosol] + Polymer 5 units of D mannuronate 2 units acetylated [periplasm]

6. Alginate C5 mannuronate epimerase
   Polymer 5 units of D mannuronate 2 units acetylated ⇌ Alginate 2 units of acetylated D mannuronate and 3 units ofL guluronate  (periplasm)

7. O Acetylation of Alginate  3 units   acetyl coa dependent
   3 Acetyl-CoA [cytosol] + Prealginate KT2440 beta 1 4 linked copolymers of beta D mannuronic acid 5 units [periplasm] → 3 CoA [cytosol] + Polymer 5 units of D mannuronate 3 units acetylated [periplasm]

8. Alginate C5 mannuronate epimerase
   Polymer 5 units of D mannuronate 3 units acetylated ⇌ Alginate 3 units of acetylated D mannuronate and 2 units ofL guluronate  (periplasm)

9. O Acetylation of Alginate  4 units   acetyl coa dependent
   4 Acetyl-CoA [cytosol] + Prealginate KT2440 beta 1 4 linked copolymers of beta D mannuronic acid 5 units [periplasm] → 4 CoA [cytosol] + Polymer 5 units of D mannuronate 4 units acetylated [periplasm]

10. Alginate C5 mannuronate epimerase
   Polymer 5 units of D mannuronate 4 units acetylated ⇌ Alginate 4 units of acetylated D mannuronate and one unit ofL guluronate  (periplasm)

11. O Acetylation of Alginate  5 units   acetyl coa dependent
   5 Acetyl-CoA [cytosol] + Prealginate KT2440 beta 1 4 linked copolymers of beta D mannuronic acid 5 units [periplasm] → Alginate 5 units of D mannuronate completelly acetylated [periplasm] + 5 CoA [cytosol]

12. Alginate C5 mannuronate epimerase
   Prealginate KT2440 beta 1 4 linked copolymers of beta D mannuronic acid 5 units ⇌ Beta 1 4 glycosidic 4 beta D mannuronic 1L guluronic acid  (periplasm)

13. Alginate C5 mannuronate epimerase
   Prealginate KT2440 beta 1 4 linked copolymers of beta D mannuronic acid 5 units ⇌ Beta 1 4 glycosidic 3 beta D mannuronic 2L guluronic acid  (periplasm)

14. Alginate C5 mannuronate epimerase
   Prealginate KT2440 beta 1 4 linked copolymers of beta D mannuronic acid 5 units ⇌ Beta 1 4 glycosidic 2 beta D mannuronic 3L guluronic acid  (periplasm)

15. Alginate C5 mannuronate epimerase
   Prealginate KT2440 beta 1 4 linked copolymers of beta D mannuronic acid 5 units ⇌ Beta 1 4 glycosidic 1 beta D mannuronic 4L guluronic acid  (periplasm)

16. Alginate C5 mannuronate epimerase
   Prealginate KT2440 beta 1 4 linked copolymers of beta D mannuronic acid 5 units ⇌ Prealginate KT2440 beta 1 4 linked copolymers of bL guluronic acid 5 units  (periplasm)

17. Alginate lyase
   4 H2O + Prealginate KT2440 beta 1 4 linked copolymers of beta D mannuronic acid 5 units → 5 D Mannuronate  (periplasm)

Boundary reactions, periplasm, leaves the system: Beta 1 4 glycosidic 4 beta D mannuronic 1L guluronic acid; Alginate 1 units of acetylated D mannuronate and 4 units ofL guluronate; D Mannuronate; Beta 1 4 glycosidic 3 beta D mannuronic 2L guluronic acid; Beta 1 4 glycosidic 2 beta D mannuronic 3L guluronic acid; Beta 1 4 glycosidic 1 beta D mannuronic 4L guluronic acid; Prealginate KT2440 beta 1 4 linked copolymers of bL guluronic acid 5 units; Alginate 5 units of D mannuronate completelly acetylated; Alginate 4 units of acetylated D mannuronate and one unit ofL guluronate; Alginate 3 units of acetylated D mannuronate and 2 units ofL guluronate; Alginate 2 units of acetylated D mannuronate and 3 units ofL guluronate.

Subsystem: Alginate biosynthesis